One subsystem of Fig3A_workspace (cristalzucsd/Achromobacter_xylosoxidans), a genome-scale metabolic model of Achromobacter: 13 reactions and 36 genes.

reaction | equation | compartment | EC | gene rule | PMID
Sulfate adenyltransferase | ATP + H2O + Sulfate + GTP -> Phosphate + GDP + Diphosphate + Adenosine 5'-phosphosulfate | cytosol | 2.7.7.4 | 222.273.peg.1591 and 222.273.peg.1592 | -
Adenylyl-sulfate kinase | ATP + Adenosine 5'-phosphosulfate -> H+ + ADP + 3'-Phosphoadenylyl sulfate | cytosol | 2.7.1.25 | - | -
Phosphoadenylyl-sulfate reductase (thioredoxin) | 3'-Phosphoadenylyl sulfate + Reduced thioredoxin -> 2 H+ + Sulfite + Oxidized thioredoxin + Adenosine 3',5'-bisphosphate | cytosol | 1.8.4.8 | 222.273.peg.1590 and 222.273.peg.2061 or 222.273.peg.3283 | -
3',5'-bisphosphate nucleotidase | Adenosine 3',5'-bisphosphate + H2O -> Phosphate + AMP | cytosol | 3.1.3.7, 3.1.3.97 | - | -
Sulfite reductase (NADPH2) | 5 H+ + Sulfite + 3 NADPH -> Hydrogen sulfide + 3 NADP+ + 3 H2O | cytosol | 1.8.1.2 | 222.273.peg.5631 | -
Cysteine synthase | Hydrogen sulfide + O-Acetyl-L-serine -> Acetate + H+ + L-Cysteine | cytosol | 2.5.1.47, 2.5.1.65 | 222.273.peg.1572 | -
Cysteine Desulfhydrase | L-Cysteine + H2O -> Ammonium + Hydrogen sulfide + Pyruvate | cytosol | 4.4.1.1, 4.4.1.28, 4.4.1.8 | 222.273.peg.135 or 222.273.peg.2841 or 222.273.peg.2933 or 222.273.peg.6052 | -
Cysteine transaminase | 2-Oxoglutarate + L-Cysteine -> L-Glutamate + Mercaptopyruvate | cytosol | 2.6.1.1, 2.6.1.3 | 222.273.peg.118 or 222.273.peg.646 or 222.273.peg.1143 or 222.273.peg.2332 or 222.273.peg.2736 or 222.273.peg.2835 or 222.273.peg.2836 or 222.273.peg.3388 or 222.273.peg.3394 or 222.273.peg.3846 or 222.273.peg.4120 or 222.273.peg.4244 or 222.273.peg.4564 or 222.273.peg.4565 or 222.273.peg.5722 or 222.273.peg.6063 | -
3-mercaptopyruvate sulfurtransferase | Hydrogen cyanide + Mercaptopyruvate -> Thiocyanate + H+ + Pyruvate | cytosol | 2.8.1.2 | 222.273.peg.1653 | -
Phosphoadenylyl-sulfate reductase (glutaredoxin) | Glutaredoxin (reduced) + 3'-Phosphoadenylyl sulfate -> 2 H+ + Sulfite + Adenosine 3',5'-bisphosphate + Glutaredoxin (oxidized) | cytosol | 1.8.4.8 | (222.273.peg.1590 and 222.273.peg.5690) or (222.273.peg.5642 and 222.273.peg.1590) | -
Serine O-acetyltransferase | L-Serine + Acetyl-CoA <-> O-Acetyl-L-serine + CoA | cytosol | 2.3.1.30 | 222.273.peg.4340 | -
Alanyl aminopeptidase (cys-gly) | Cys Gly + H2O -> L-Cysteine + Glycine | cytosol | 3.4.11.1, 3.4.11.2, 3.4.11.23 | 222.273.peg.1422 or 222.273.peg.1740 or 222.273.peg.2643 or 222.273.peg.3501 | -
D-cysteine desulfhydrase | D-Cysteine + H2O -> Ammonium + Hydrogen sulfide + Pyruvate | cytosol | 4.4.1.15 | 222.273.peg.1496 | -

Genes: 222.273.peg.135, 222.273.peg.2841, 222.273.peg.2933, 222.273.peg.6052, 222.273.peg.1591, 222.273.peg.1592, 222.273.peg.4340, 222.273.peg.1572, 222.273.peg.1590, 222.273.peg.2061, 222.273.peg.3283, 222.273.peg.5631, 222.273.peg.1653, 222.273.peg.1422, 222.273.peg.1740, 222.273.peg.2643, 222.273.peg.3501, 222.273.peg.5690, 222.273.peg.5642, 222.273.peg.1496, 222.273.peg.118, 222.273.peg.646, 222.273.peg.1143, 222.273.peg.2332, 222.273.peg.2736, 222.273.peg.2835, 222.273.peg.2836, 222.273.peg.3388, 222.273.peg.3394, 222.273.peg.3846, 222.273.peg.4120, 222.273.peg.4244, 222.273.peg.4564, 222.273.peg.4565, 222.273.peg.5722, 222.273.peg.6063

Subsystem: Cysteine Metabolism